Pathway: Carbon metabolism - Cutibacterium acnes KCOM 1861 (= ChDC B594)
KEGG pathway cacn01200
Organism: Cutibacterium acnes KCOM 1861 (= ChDC B594) (Prokaryotes > Bacteria > Actinomycetota > Cutibacterium)
The steps and any description are KEGG's general ones. This genome's genes are matched to them by orthology.
Class: Pathway map

Carbon metabolism is the most basic aspect of life. This map presents an overall view of central carbon metabolism, where the number of carbons is shown for each compound denoted by a circle, excluding a cofactor (CoA, CoM, THF, or THMPT) that is replaced by an asterisk. The map contains carbon utilization pathways of glycolysis (map00010), pentose phosphate pathway (map00030), and citrate cycle (map00020), and six known carbon fixation pathways (map00710 and map00720) as well as some pathways of methane metabolism (map00680). The six carbon fixation pathways are: (1) reductive pentose phosphate cycle (Calvin cycle) in plants and cyanobacteria that perform oxygenic photosynthesis, (2) reductive citrate cycle in photosynthetic green sulfur bacteria and some chemolithoautotrophs, (3) 3-hydroxypropionate bi-cycle in photosynthetic green nonsulfur bacteria, two variants of 4-hydroxybutyrate pathways in Crenarchaeota called (4) hydroxypropionate-hydroxybutyrate cycle and (5) dicarboxylate-hydroxybutyrate cycle, and (6) reductive acetyl-CoA pathway in methanogenic bacteria.

[Pentose phosphate pathway (Pentose phosphate cycle) (module M00004, complete in this genome)]
Step 1: beta-D-Glucose 6-phosphate => D-Glucono-1,5-lactone 6-phosphate. beta-D-Glucose 6-phosphate + NADP+ <=> D-Glucono-1,5-lactone 6-phosphate + NADPH + H+ (R02736, EC 1.1.1.363, 1.1.1.49). Catalysed by glucose-6-phosphate 1-dehydrogenase: RN83_08270. Alternatively: beta-D-Glucose 6-phosphate + NAD+ <=> D-Glucono-1,5-lactone 6-phosphate + NADH + H+ (R10907, EC 1.1.1.363). Catalysed by glucose-6-phosphate 1-dehydrogenase: RN83_08270.
Step 2: D-Glucono-1,5-lactone 6-phosphate => 6-Phospho-D-gluconate. D-Glucono-1,5-lactone 6-phosphate + H2O <=> 6-Phospho-D-gluconate (R02035, EC 3.1.1.31). Catalysed by 6-phosphogluconolactonase: RN83_08280.
Step 3: 6-Phospho-D-gluconate => D-Ribulose 5-phosphate. 6-Phospho-D-gluconate + NADP+ <=> D-Ribulose 5-phosphate + CO2 + NADPH + H+ (R01528, EC 1.1.1.44). Catalysed by 6-phosphogluconate dehydrogenase: RN83_08420. Alternatively: 6-Phospho-D-gluconate + NAD+ <=> D-Ribulose 5-phosphate + CO2 + NADH + H+ (R10221, EC 1.1.1.343). Catalysed by 6-phosphogluconate dehydrogenase: RN83_08420.
Step 4: D-Ribulose 5-phosphate <=> D-Xylulose 5-phosphate (R01529, EC 5.1.3.1). Catalysed by ribulose-phosphate 3-epimerase: RN83_06370.
Step 5: From the product of step 3: D-Ribulose 5-phosphate <=> D-Ribose 5-phosphate. D-Ribose 5-phosphate <=> D-Ribulose 5-phosphate (R01056, EC 5.3.1.6). Catalysed by ribose 5-phosphate isomerase B: RN83_00240, RN83_08390.
Step 6: D-Ribose 5-phosphate + D-Xylulose 5-phosphate <=> Sedoheptulose 7-phosphate + D-Glyceraldehyde 3-phosphate. Sedoheptulose 7-phosphate + D-Glyceraldehyde 3-phosphate <=> D-Ribose 5-phosphate + D-Xylulose 5-phosphate (R01641, EC 2.2.1.1). Catalysed by transketolase: RN83_00210.
Step 7: Sedoheptulose 7-phosphate + D-Glyceraldehyde 3-phosphate <=> D-Erythrose 4-phosphate + D-Fructose 6-phosphate (R08575, EC 2.2.1.2). Catalysed by transaldolase: RN83_02760.
Step 8: D-Erythrose 4-phosphate + D-Xylulose 5-phosphate <=> D-Fructose 6-phosphate + D-Glyceraldehyde 3-phosphate. D-Fructose 6-phosphate + D-Glyceraldehyde 3-phosphate <=> D-Erythrose 4-phosphate + D-Xylulose 5-phosphate (R01067, EC 2.2.1.1). Catalysed by transketolase: RN83_00210.
Step 9: D-Fructose 6-phosphate <=> alpha-D-Glucose 6-phosphate. alpha-D-Glucose 6-phosphate <=> D-Fructose 6-phosphate (R13199, EC 5.3.1.9). Catalysed by glucose-6-phosphate isomerase: RN83_10890.
Step 10: alpha-D-Glucose 6-phosphate <=> beta-D-Glucose 6-phosphate (R02739, EC 5.3.1.9). Catalysed by glucose-6-phosphate isomerase: RN83_10890.

[Glycolysis (Embden-Meyerhof pathway), glucose => pyruvate (module M00001, complete in this genome)]
Step 1: alpha-D-Glucose => alpha-D-Glucose 6-phosphate. ATP + alpha-D-Glucose <=> ADP + alpha-D-Glucose 6-phosphate (R01786, EC 2.7.1.2). Catalysed by glucokinase: RN83_04170. Alternatively: Polyphosphate + alpha-D-Glucose <=> Polyphosphate + alpha-D-Glucose 6-phosphate (R02189, EC 2.7.1.63). Catalysed by polyphosphate glucokinase: RN83_10850.
Step 2: alpha-D-Glucose 6-phosphate <=> D-Fructose 6-phosphate. Reaction R13199 (RN83_10890), as in step 9 of module M00004.
Step 3: D-Fructose 6-phosphate => D-Fructose 1,6-bisphosphate. ATP + D-Fructose 6-phosphate <=> ADP + D-Fructose 1,6-bisphosphate (R00756, EC 2.7.1.11). Catalysed by 6-phosphofructokinase 1: RN83_11635; 6-phosphofructokinase 2: RN83_01170; ATP-dependent phosphofructokinase / diphosphate-dependent phosphofructokinase: RN83_00880.
Step 4: D-Fructose 1,6-bisphosphate <=> Glycerone phosphate + D-Glyceraldehyde 3-phosphate (R01068, EC 4.1.2.13). Catalysed by fructose-bisphosphate aldolase, class I: RN83_10430; fructose-bisphosphate aldolase, class II: RN83_10370.
Step 5: Glycerone phosphate <=> D-Glyceraldehyde 3-phosphate. D-Glyceraldehyde 3-phosphate <=> Glycerone phosphate (R01015, EC 5.3.1.1). Catalysed by triosephosphate isomerase (TIM): RN83_04630.
Step 6: D-Glyceraldehyde 3-phosphate <=> 3-Phospho-D-glyceroyl phosphate. D-Glyceraldehyde 3-phosphate + Orthophosphate + NAD+ <=> 3-Phospho-D-glyceroyl phosphate + NADH + H+ (R01061, EC 1.2.1.12). Catalysed by glyceraldehyde 3-phosphate dehydrogenase (phosphorylating): RN83_04620.
Step 7: 3-Phospho-D-glyceroyl phosphate <=> 3-Phospho-D-glycerate. ATP + 3-Phospho-D-glycerate <=> ADP + 3-Phospho-D-glyceroyl phosphate (R01512, EC 2.7.2.3). Catalysed by phosphoglycerate kinase: pgk (RN83_04625).
Step 8: 3-Phospho-D-glycerate <=> 2-Phospho-D-glycerate. 2-Phospho-D-glycerate <=> 3-Phospho-D-glycerate (R01518, EC 5.4.2.11). Catalysed by 2,3-bisphosphoglycerate-dependent phosphoglycerate mutase: gpmA (RN83_02295), RN83_04590; 2,3-bisphosphoglycerate-dependent phosphoglycerate mutase: RN83_02565.
Step 9: 2-Phospho-D-glycerate <=> Phosphoenolpyruvate. 2-Phospho-D-glycerate <=> Phosphoenolpyruvate + H2O (R00658, EC 4.2.1.11). Catalysed by enolase 1/2/3: eno (RN83_03240).
Step 10: Phosphoenolpyruvate => Pyruvate. ATP + Pyruvate <=> ADP + Phosphoenolpyruvate (R00200, EC 2.7.1.40). Catalysed by pyruvate kinase: RN83_04410.

[Citrate cycle (TCA cycle, Krebs cycle) (module M00009, complete in this genome)]
Step 1: Acetyl-CoA + Oxaloacetate <=> Citrate. Citrate + CoA <=> Acetyl-CoA + H2O + Oxaloacetate (R00351, EC 2.3.3.1). Catalysed by citrate synthase: gltA (RN83_07565), RN83_11675.
Step 2: Citrate => Isocitrate. Citrate <=> cis-Aconitate + H2O (R01325, EC 4.2.1.3). Catalysed by aconitate hydratase: acnA (RN83_05670). Then: Isocitrate <=> cis-Aconitate + H2O (R01900, EC 4.2.1.3). Catalysed by aconitate hydratase: acnA. Alternatively: Citrate <=> Isocitrate (R01324, EC 4.2.1.3). Catalysed by aconitate hydratase: acnA.
Step 3: Isocitrate => 2-Oxoglutarate. Isocitrate + NADP+ <=> Oxalosuccinate + NADPH + H+ (R01899, EC 1.1.1.42). Catalysed by isocitrate dehydrogenase: RN83_09015. Then: Oxalosuccinate <=> 2-Oxoglutarate + CO2 (R00268, EC 1.1.1.42). Catalysed by isocitrate dehydrogenase: RN83_09015. Alternatively: Isocitrate + NADP+ <=> 2-Oxoglutarate + CO2 + NADPH + H+ (R00267, EC 1.1.1.42). Catalysed by isocitrate dehydrogenase: RN83_09015.
Step 4: 2-Oxoglutarate + Enzyme N6-(lipoyl)lysine => [Dihydrolipoyllysine-residue succinyltransferase] S-succinyldihydrolipoyllysine. 2-Oxoglutarate + Thiamin diphosphate <=> 3-Carboxy-1-hydroxypropyl-ThPP + CO2 (R00621, EC 1.2.4.2). Catalysed by multifunctional 2-oxoglutarate metabolism enzyme: kgd (RN83_06685). Then: 3-Carboxy-1-hydroxypropyl-ThPP + Enzyme N6-(lipoyl)lysine <=> [Dihydrolipoyllysine-residue succinyltransferase] S-succinyldihydrolipoyllysine + Thiamin diphosphate (R03316, EC 1.2.4.2). Catalysed by multifunctional 2-oxoglutarate metabolism enzyme: kgd. Alternatively: 2-Oxoglutarate + Enzyme N6-(lipoyl)lysine <=> [Dihydrolipoyllysine-residue succinyltransferase] S-succinyldihydrolipoyllysine + CO2 (R01700, EC 1.2.4.2). Catalysed by multifunctional 2-oxoglutarate metabolism enzyme: kgd.
Step 5: [Dihydrolipoyllysine-residue succinyltransferase] S-succinyldihydrolipoyllysine => Succinyl-CoA + Enzyme N6-(dihydrolipoyl)lysine. Succinyl-CoA + Enzyme N6-(dihydrolipoyl)lysine <=> CoA + [Dihydrolipoyllysine-residue succinyltransferase] S-succinyldihydrolipoyllysine (R02570, EC 2.3.1.61). Catalysed by multifunctional 2-oxoglutarate metabolism enzyme: kgd.
Step 6: Enzyme N6-(dihydrolipoyl)lysine => Enzyme N6-(lipoyl)lysine. Enzyme N6-(dihydrolipoyl)lysine + NAD+ <=> Enzyme N6-(lipoyl)lysine + NADH + H+ (R07618, EC 1.8.1.4). Catalysed by dihydrolipoyl dehydrogenase: RN83_06520.
* Alternative to steps 4-5: 2-Oxoglutarate <=> Succinyl-CoA. 2 Reduced ferredoxin + Succinyl-CoA + CO2 + 2 H+ <=> 2 Oxidized ferredoxin + 2-Oxoglutarate + CoA (R01197, EC 1.2.7.11, 1.2.7.3). Catalysed by 2-oxoglutarate/2-oxoacid ferredoxin oxidoreductase subunit alpha: RN83_09820; 2-oxoglutarate/2-oxoacid ferredoxin oxidoreductase subunit beta: RN83_09825.
Step 7: Succinyl-CoA <=> Succinate. ATP + Succinate + CoA <=> ADP + Orthophosphate + Succinyl-CoA (R00405, EC 6.2.1.5). Catalysed by succinyl-CoA synthetase alpha subunit: RN83_09095; succinyl-CoA synthetase beta subunit: RN83_09100. Alternatively: Succinyl-CoA + Acetate <=> Acetyl-CoA + Succinate (R10343, EC 2.8.3.18). Catalysed by succinyl-CoA:acetate CoA-transferase: RN83_10565.
Step 8: Succinate <=> Fumarate. Quinone + Succinate <=> Hydroquinone + Fumarate (R02164, EC 1.3.5.1). Catalysed by succinate dehydrogenase flavoprotein subunit: sdhA (RN83_05110), sdhA (RN83_07645); succinate dehydrogenase iron-sulfur subunit: RN83_05115, RN83_07640; succinate dehydrogenase cytochrome b subunit: RN83_05105, RN83_07650.
Step 9: Fumarate <=> (S)-Malate. (S)-Malate <=> Fumarate + H2O (R01082, EC 4.2.1.2). Catalysed by fumarate hydratase, class II: fumC (RN83_00085).
Step 10: (S)-Malate <=> Oxaloacetate. (S)-Malate + NAD+ <=> Oxaloacetate + NADH + H+ (R00342, EC 1.1.1.37). Catalysed by malate dehydrogenase: RN83_09025.

[Glycine cleavage system (module M00621, complete in this genome)]
Step 1: Glycine + Lipoylprotein <=> [Protein]-S8-aminomethyldihydrolipoyllysine + CO2 (R03425, EC 1.4.4.2). Catalysed by glycine cleavage system P protein (glycine dehydrogenase): RN83_04275.
Step 2: [Protein]-S8-aminomethyldihydrolipoyllysine + Tetrahydrofolate <=> Dihydrolipoylprotein + 5,10-Methylenetetrahydrofolate + Ammonia (R04125, EC 2.1.2.10). Catalysed by glycine cleavage system T protein (aminomethyltransferase): RN83_04285.
Step 3: Dihydrolipoylprotein => Lipoylprotein. Dihydrolipoylprotein + NAD+ <=> Lipoylprotein + NADH + H+ (R03815, EC 1.8.1.4). Catalysed by dihydrolipoyl dehydrogenase: RN83_06520.
Step 4: From the substrate of step 2: Glycine + Tetrahydrofolate => Ammonia + 5,10-Methylenetetrahydrofolate. Glycine + Tetrahydrofolate + NAD+ <=> 5,10-Methylenetetrahydrofolate + Ammonia + CO2 + NADH + H+ (R01221, EC 1.4.1.27). Catalysed by glycine cleavage system P protein (glycine dehydrogenase): RN83_04275; dihydrolipoyl dehydrogenase: RN83_06520; glycine cleavage system T protein (aminomethyltransferase): RN83_04285; glycine cleavage system H protein: RN83_04280, RN83_05790.

[Serine biosynthesis, glycerate-3P => serine (module M00020, complete in this genome)]
Step 1: 3-Phospho-D-glycerate => 3-Phosphonooxypyruvate. 3-Phospho-D-glycerate + NAD+ <=> 3-Phosphonooxypyruvate + NADH + H+ (R01513, EC 1.1.1.95). Catalysed by D-3-phosphoglycerate dehydrogenase / 2-oxoglutarate reductase: RN83_00260, RN83_06745.
Step 2: 3-Phosphonooxypyruvate => O-Phospho-L-serine. O-Phospho-L-serine + 2-Oxoglutarate <=> 3-Phosphonooxypyruvate + L-Glutamate (R04173, EC 2.6.1.52). Catalysed by phosphoserine aminotransferase: RN83_02915.
Step 3: O-Phospho-L-serine => L-Serine. O-Phospho-L-serine + H2O <=> L-Serine + Orthophosphate (R00582, EC 3.1.3.3). Catalysed by phosphoserine phosphatase: RN83_10555.

[Pyruvate oxidation, pyruvate => acetyl-CoA (module M00307, complete in this genome)]
Step 1: Pyruvate + Thiamin diphosphate => 2-(alpha-Hydroxyethyl)thiamine diphosphate. Pyruvate + Thiamin diphosphate <=> 2-(alpha-Hydroxyethyl)thiamine diphosphate + CO2 (R00014, EC 1.2.4.1). Catalysed by pyruvate dehydrogenase E1 component: RN83_05305.
Step 2: 2-(alpha-Hydroxyethyl)thiamine diphosphate + Enzyme N6-(lipoyl)lysine <=> [Dihydrolipoyllysine-residue acetyltransferase] S-acetyldihydrolipoyllysine + Thiamin diphosphate (R03270, EC 1.2.4.1). Catalysed by pyruvate dehydrogenase E1 component: RN83_05305.
Step 3: [Dihydrolipoyllysine-residue acetyltransferase] S-acetyldihydrolipoyllysine => Acetyl-CoA + Enzyme N6-(dihydrolipoyl)lysine. Acetyl-CoA + Enzyme N6-(dihydrolipoyl)lysine <=> CoA + [Dihydrolipoyllysine-residue acetyltransferase] S-acetyldihydrolipoyllysine (R02569, EC 2.3.1.12). Catalysed by pyruvate dehydrogenase E2 component (dihydrolipoyllysine-residue acetyltransferase): RN83_04020.
* Alternative to steps 1-3: Pyruvate => Acetyl-CoA. Pyruvate + CoA + NAD+ <=> Acetyl-CoA + CO2 + NADH + H+ (R00209, EC 1.2.1.104). Catalysed by pyruvate dehydrogenase E1 component: RN83_05305; dihydrolipoyl dehydrogenase: RN83_06520; pyruvate dehydrogenase E2 component (dihydrolipoyllysine-residue acetyltransferase): RN83_04020. Alternatively: 2 Reduced ferredoxin + Acetyl-CoA + CO2 + 2 H+ <=> 2 Oxidized ferredoxin + Pyruvate + CoA (R01196, EC 1.2.7.1, 1.2.7.11). Catalysed by 2-oxoglutarate/2-oxoacid ferredoxin oxidoreductase subunit alpha: RN83_09820; 2-oxoglutarate/2-oxoacid ferredoxin oxidoreductase subunit beta: RN83_09825; pyruvate-ferredoxin/flavodoxin oxidoreductase: RN83_01255. Alternatively: Pyruvate + CoA + Oxidized flavodoxin <=> Acetyl-CoA + CO2 + Reduced flavodoxin (R10866, EC 1.2.8.1). Catalysed by pyruvate-ferredoxin/flavodoxin oxidoreductase: RN83_01255.
Step 4: Enzyme N6-(dihydrolipoyl)lysine => Enzyme N6-(lipoyl)lysine. Reaction R07618 (RN83_06520), as in step 6 of module M00009.

[Cysteine biosynthesis, serine => cysteine (module M00021, complete in this genome)]
Step 1: L-Serine => O-Acetyl-L-serine. L-Serine + Acetyl-CoA <=> O-Acetyl-L-serine + CoA (R00586, EC 2.3.1.30). Catalysed by serine O-acetyltransferase: RN83_09150.
Step 2: O-Acetyl-L-serine + Hydrogen sulfide => L-Cysteine. O-Acetyl-L-serine + Hydrogen sulfide <=> L-Cysteine + Acetate (R00897, EC 2.5.1.47). Catalysed by cysteine synthase: RN83_05180.

[Semi-phosphorylative Entner-Doudoroff pathway, gluconate => glycerate-3P (module M00308, partly present)]
Step 1: D-Gluconic acid => 2-Dehydro-3-deoxy-D-gluconate. Reaction R01538. No gene is listed for this step.
Step 2: 2-Dehydro-3-deoxy-D-gluconate => 2-Dehydro-3-deoxy-6-phospho-D-gluconate. ATP + 2-Dehydro-3-deoxy-D-gluconate <=> ADP + 2-Dehydro-3-deoxy-6-phospho-D-gluconate (R01541, EC 2.7.1.45). Catalysed by 2-dehydro-3-deoxygluconokinase: RN83_02325, RN83_04785.
Step 3: 2-Dehydro-3-deoxy-6-phospho-D-gluconate <=> D-Glyceraldehyde 3-phosphate + Pyruvate (R05605, EC 4.1.2.14). Catalysed by 2-dehydro-3-deoxyphosphogluconate aldolase / (4S)-4-hydroxy-2-oxoglutarate aldolase: RN83_02330, RN83_10900.
Step 4: D-Glyceraldehyde 3-phosphate <=> 3-Phospho-D-glyceroyl phosphate. Reaction R01061 (RN83_04620), as in step 6 of module M00001.
Step 5: 3-Phospho-D-glyceroyl phosphate <=> 3-Phospho-D-glycerate. Reaction R01512 (pgk), as in step 7 of module M00001.

[Propanoyl-CoA metabolism, propanoyl-CoA => succinyl-CoA (module M00741, partly present)]
Step 1: Propanoyl-CoA => (S)-Methylmalonyl-CoA. ATP + Propanoyl-CoA + HCO3- <=> ADP + Orthophosphate + (S)-Methylmalonyl-CoA (R01859, EC 6.4.1.3). Catalysed by acetyl-CoA/propionyl-CoA/long-chain acyl-CoA carboxylase, biotin carboxylase, biotin carboxyl carrier protein: RN83_08920; propionyl-CoA/long-chain acyl-CoA carboxylase carboxyl transferase subunit: RN83_08870.
Step 2: (S)-Methylmalonyl-CoA => (R)-Methylmalonyl-CoA. (R)-Methylmalonyl-CoA <=> (S)-Methylmalonyl-CoA (R02765, EC 5.1.99.1). Catalysed by methylmalonyl-CoA/ethylmalonyl-CoA epimerase: RN83_05890.
Step 3: (R)-Methylmalonyl-CoA <=> Succinyl-CoA (R00833, EC 5.4.99.2). Catalysed by methylmalonyl-CoA mutase: RN83_03545, RN83_03550.

[Further reactions]
* Acetyl-CoA => Malonyl-CoA. ATP + Acetyl-CoA + HCO3- <=> ADP + Orthophosphate + Malonyl-CoA (R00742, EC 6.4.1.2). Catalysed by acetyl-CoA/propionyl-CoA/long-chain acyl-CoA carboxylase, biotin carboxylase, biotin carboxyl carrier protein: RN83_08920.
* 3-Methylfumaryl-CoA => (3S)-Citramalyl-CoA. 3-Methylfumaryl-CoA + H2O <=> (3S)-Citramalyl-CoA (R09282, EC 4.2.1.153). Catalysed by 3-methylfumaryl-CoA hydratase: RN83_11230.
* (2S)-Ethylmalonyl-CoA <=> (2R)-Ethylmalonyl-CoA (R09979, EC 5.1.99.1). Catalysed by methylmalonyl-CoA/ethylmalonyl-CoA epimerase: RN83_05890.
* D-Erythrose 4-phosphate + Glycerone phosphate => Sedoheptulose 1,7-bisphosphate. Sedoheptulose 1,7-bisphosphate <=> Glycerone phosphate + D-Erythrose 4-phosphate (R01829, EC 4.1.2.13). Catalysed by fructose-bisphosphate aldolase, class I: RN83_10430; fructose-bisphosphate aldolase, class II: RN83_10370.
* Pyruvate => Phosphoenolpyruvate. ATP + Pyruvate + Orthophosphate <=> AMP + Phosphoenolpyruvate + Diphosphate (R00206, EC 2.7.9.1). Catalysed by pyruvate, orthophosphate dikinase: RN83_10540.
* Hydrogen peroxide => Oxygen. 2 Hydrogen peroxide <=> Oxygen + 2 H2O (R00009, EC 1.11.1.6). Catalysed by catalase: RN83_00915.
* Glycine => L-Serine. 5,10-Methylenetetrahydrofolate + Glycine + H2O <=> Tetrahydrofolate + L-Serine (R00945, EC 2.1.2.1). Catalysed by glycine hydroxymethyltransferase: RN83_02320.
* (S)-Malate <=> Pyruvate. (S)-Malate + NAD+ <=> Pyruvate + CO2 + NADH + H+ (R00214, EC 1.1.1.38). Catalysed by malate dehydrogenase (oxaloacetate-decarboxylating): RN83_02035, RN83_04810.
* Formate + Tetrahydrofolate => 10-Formyltetrahydrofolate. Tetrahydrofolate + Formate + ATP <=> ADP + Orthophosphate + 10-Formyltetrahydrofolate (R00943, EC 6.3.4.3). Catalysed by formate--tetrahydrofolate ligase: RN83_00660.
* 10-Formyltetrahydrofolate => 5,10-Methenyltetrahydrofolate. 5,10-Methenyltetrahydrofolate + H2O <=> 10-Formyltetrahydrofolate + H+ (R01655, EC 3.5.4.9). Catalysed by methylenetetrahydrofolate dehydrogenase (NADP+) / methenyltetrahydrofolate cyclohydrolase: RN83_09040.
* 5,10-Methenyltetrahydrofolate => 5,10-Methylenetetrahydrofolate. 5,10-Methylenetetrahydrofolate + NADP+ <=> 5,10-Methenyltetrahydrofolate + NADPH (R01220, EC 1.5.1.5). Catalysed by methylenetetrahydrofolate dehydrogenase (NADP+) / methenyltetrahydrofolate cyclohydrolase: RN83_09040.
* 3-Oxopropanoate => Acetyl-CoA. 3-Oxopropanoate + CoA + NAD+ <=> Acetyl-CoA + CO2 + NADH + H+ (R00705, EC 1.2.1.18, 1.2.1.27). Catalysed by malonate-semialdehyde dehydrogenase (acetylating) / methylmalonate-semialdehyde dehydrogenase: RN83_02795.
* 3-Oxopropanoate => Acetyl-CoA. 3-Oxopropanoate + CoA + NADP+ <=> Acetyl-CoA + CO2 + NADPH + H+ (R00706, EC 1.2.1.18). Catalysed by malonate-semialdehyde dehydrogenase (acetylating) / methylmalonate-semialdehyde dehydrogenase: RN83_02795.
* D-Ribose 5-phosphate <=> 5-Phospho-alpha-D-ribose 1-diphosphate. ATP + D-Ribose 5-phosphate <=> AMP + 5-Phospho-alpha-D-ribose 1-diphosphate (R01049, EC 2.7.6.1). Catalysed by ribose-phosphate pyrophosphokinase: RN83_03185.
* (Z)-But-2-ene-1,2,3-tricarboxylate <=> (2S,3R)-3-Hydroxybutane-1,2,3-tricarboxylate. (2S,3R)-3-Hydroxybutane-1,2,3-tricarboxylate <=> (Z)-But-2-ene-1,2,3-tricarboxylate + H2O (R04425, EC 4.2.1.99). Catalysed by aconitate hydratase A / 2-methylisocitrate dehydratase: acnA.
* 2-Oxoglutarate => Succinyl-CoA. 2-Oxoglutarate + CoA + NAD+ <=> Succinyl-CoA + CO2 + NADH + H+ (R08549, EC 1.2.1.105). Catalysed by dihydrolipoyl dehydrogenase: RN83_06520; multifunctional 2-oxoglutarate metabolism enzyme: kgd.
* alpha-D-Glucose 6-phosphate <=> beta-D-Fructose 6-phosphate (R02740, EC 5.3.1.9). Catalysed by glucose-6-phosphate isomerase: RN83_10890.
* L-Serine => Ammonia + Pyruvate. L-Serine <=> Pyruvate + Ammonia (R00220, EC 4.3.1.17). Catalysed by L-serine dehydratase: RN83_02465.
* Ammonia => Carbamoyl phosphate. ATP + Ammonia + HCO3- <=> ADP + Carbamoyl phosphate + H2O (R00150, EC 2.7.2.2). Catalysed by carbamate kinase: RN83_03485.
* D-Gluconic acid => 6-Phospho-D-gluconate. ATP + D-Gluconic acid <=> ADP + 6-Phospho-D-gluconate (R01737, EC 2.7.1.12). Catalysed by gluconokinase: RN83_04260.

[Modules complete in this genome]
* Serine biosynthesis, glycerate-3P => serine (M00020)
* Cysteine biosynthesis, serine => cysteine (M00021)
* Citrate cycle, first carbon oxidation, oxaloacetate => 2-oxoglutarate (M00010)
* Citrate cycle, second carbon oxidation, 2-oxoglutarate => oxaloacetate (M00011)
* Glycolysis, core module involving three-carbon compounds (M00002)
* Pentose phosphate pathway (Pentose phosphate cycle) (M00004)
* PRPP biosynthesis, ribose-5P => PRPP (M00005)
* Pentose phosphate pathway, oxidative phase, glucose-6P => ribulose-5P (M00006)
* Glycolysis (Embden-Meyerhof pathway), glucose => pyruvate (M00001)
* Pentose phosphate pathway, non-oxidative phase, fructose-6P => ribose-5P (M00007)
* Citrate cycle (TCA cycle, Krebs cycle) (M00009)
* Glycine cleavage system (M00621)
* Pyruvate oxidation, pyruvate => acetyl-CoA (M00307)
